A KEGG organism pathway
Organism: Sulfitobacter sp. JL08 (Prokaryotes > Bacteria > Alphaproteobacteria > Sulfitobacter)
Derived from the reference map by orthology, which does not show that the pathway is active here.

[Reactions]
* D-Arginine => 5-Guanidino-2-oxopentanoate. D-Arginine + Acceptor + H2O <=> 5-Guanidino-2-oxopentanoate + Ammonia + Reduced acceptor (R11018, EC 1.4.99.6). Catalysed by D-arginine dehydrogenase: C1J05_07125, C1J05_17045.
* D-Ornithine <=> 5-Amino-2-oxopentanoic acid. D-Ornithine + 2-Oxo acid <=> 5-Amino-2-oxopentanoic acid + D-Amino acid (R02459, EC 2.6.1.21). Catalysed by D-alanine transaminase: C1J05_00995.
* D-Arginine <=> 5-Guanidino-2-oxopentanoate. D-Arginine + 2-Oxo acid <=> 5-Guanidino-2-oxopentanoate + D-Amino acid (R02924, EC 2.6.1.21). Catalysed by D-alanine transaminase: C1J05_00995.
* L-Alanine <=> D-Alanine (R00401, EC 5.1.1.1). Catalysed by alanine racemase: alr (C1J05_13075).
* D-Alanine <=> Pyruvate. D-Alanine + 2-Oxoglutarate <=> Pyruvate + D-Glutamate (R01148, EC 2.6.1.21). Catalysed by D-alanine transaminase: C1J05_00995.
* D-Alanine => D-Alanyl-D-alanine. ATP + 2 D-Alanine <=> ADP + Orthophosphate + D-Alanyl-D-alanine (R01150, EC 6.3.2.4). Catalysed by D-alanine-D-alanine ligase: C1J05_13635.
* D-Alanine <=> Pyruvate. D-Amino acid + Pyruvate <=> 2-Oxo acid + D-Alanine (R01344, EC 2.6.1.21). Catalysed by D-alanine transaminase: C1J05_00995.
* L-Aspartate <=> D-Aspartate (R00491, EC 5.1.1.13). Catalysed by aspartate racemase: C1J05_16080.
* D-Glutamine => D-Glutamate. D-Glutamine + H2O <=> D-Glutamate + Ammonia (R01579, EC 3.5.1.2). Catalysed by phosphoribosylformylglycinamidine synthase subunit PurQ / glutaminase: C1J05_10995.
* D-Glutamate => UDP-N-acetylmuramoyl-L-alanyl-D-glutamate. ATP + UDP-N-acetylmuramoyl-L-alanine + D-Glutamate <=> ADP + Orthophosphate + UDP-N-acetylmuramoyl-L-alanyl-D-glutamate (R02783, EC 6.3.2.9). Catalysed by UDP-N-acetylmuramoylalanine--D-glutamate ligase: C1J05_13685.
* D-Glutamate => N-Acetyl-D-glutamate. D-Glutamate + Acetyl-CoA <=> N-Acetyl-D-glutamate + CoA (R13096, EC 2.3.1.-). Catalysed by D-glutamate N-acetyltransferase: C1J05_00985.
* N-Acetyl-D-glutamate <=> N-Acetyl-L-glutamate (R13097, EC 5.1.1.25). Catalysed by L-Ala-D/L-Glu epimerase / N-acetyl-D-glutamate racemase: C1J05_00990.
* L-Glutamate <=> D-Glutamate (R00260, EC 5.1.1.3). Catalysed by glutamate racemase: C1J05_09040.
* D-Phenylalanine <=> Phenylpyruvate. D-Phenylalanine + 2-Oxoglutarate <=> Phenylpyruvate + D-Glutamate (R01582, EC 2.6.1.21). Catalysed by D-alanine transaminase: C1J05_00995.
* D-Cysteine => Pyruvate. D-Cysteine + H2O <=> Hydrogen sulfide + Ammonia + Pyruvate (R01874, EC 4.4.1.15). Catalysed by D-cysteine desulfhydrase: C1J05_06865.
* L-Proline <=> D-Proline (R01255, EC 5.1.1.4). Catalysed by proline racemase: C1J05_14485.
* LL-2,6-Diaminoheptanedioate <=> meso-2,6-Diaminoheptanedioate (R02735, EC 5.1.1.7). Catalysed by diaminopimelate epimerase: C1J05_20000.
* meso-2,6-Diaminoheptanedioate => L-Lysine. meso-2,6-Diaminoheptanedioate <=> L-Lysine + CO2 (R00451, EC 4.1.1.20). Catalysed by diaminopimelate decarboxylase: lysA (C1J05_18195).
* D-Lysine => 6-Amino-2-oxohexanoate. D-Lysine + 2-Oxo acid <=> 6-Amino-2-oxohexanoate + D-Amino acid (R02851, EC 2.6.1.21). Catalysed by D-alanine transaminase: C1J05_00995.

This pathway is D-Amino acid metabolism - Sulfitobacter sp. JL08.
KEGG pathway suli00470
Class: Metabolism > Metabolism of other amino acids
